One subsystem of AGORA2 Lactobacillus plantarum subsp plantarum ATCC 14917, a genome-scale metabolic model of Lactobacillus plantarum subsp plantarum ATCC 14917, version 2.01: 3 reactions and 1 gene.
Reactions are grouped by the subsystem they have in other AGORA2 strains.

1. Myo-Inositol 1-Phosphatase, EC 3.1.3.25
   H2O + 1D-myo-inositol 1-phosphate(2-) → myo-inositol + phosphate  (cytoplasm)
   Genes: 525338.3.peg.1983
   Rhea 27673; KEGG R01185; MetaNetX MNXR101570

2. Myo-Inositol 3-Phosphatase, EC 3.1.3.25
   H2O + 1D-myo-inositol 3-phosphate(2-) → myo-inositol + phosphate  (cytoplasm)
   Genes: 525338.3.peg.1983
   Rhea 30742; KEGG R01187; MetaNetX MNXR101574

3. Myo-Inositol 4-Phosphatase, EC 3.1.3.25
   H2O + 1D-myo-inositol 4-phosphate(2-) → myo-inositol + phosphate  (cytoplasm)
   Genes: 525338.3.peg.1983
   Rhea 30738; KEGG R01186; MetaNetX MNXR101579

Subsystem: Inositol phosphate metabolism